Biosynthesis of secondary metabolites - Malurus melanocephalus (red-backed fairy wren) (part 1 of 2)
KEGG pathway mmea01110
Organism: Malurus melanocephalus (red-backed fairy wren) (Eukaryotes > Animals > Birds > Passeriformes)
The steps and any description are KEGG's general ones. This genome's genes are matched to them by orthology.
Class: Pathway map

## C5 isoprenoid biosynthesis, mevalonate pathway (module M00095, complete in this genome)
1. Acetyl-CoA <=> Acetoacetyl-CoA. 2 Acetyl-CoA <=> CoA + Acetoacetyl-CoA (R00238, EC 2.3.1.16, 2.3.1.9). Catalysed by acetyl-CoA C-acetyltransferase: ACAT2 (130572616), ACAT1 (130577266); acetyl-CoA acyltransferase 2: ACAA2 (130580744); acetyl-CoA acyltransferase: HADHB (130586204); acetyl-CoA acyltransferase 1: ACAA1 (130573172).
2. Acetoacetyl-CoA + Acetyl-CoA <=> (S)-3-Hydroxy-3-methylglutaryl-CoA. (S)-3-Hydroxy-3-methylglutaryl-CoA + CoA <=> Acetyl-CoA + H2O + Acetoacetyl-CoA (R01978, EC 2.3.3.10). Catalysed by hydroxymethylglutaryl-CoA synthase: HMGCS1 (130572800), HMGCS2 (130577441).
3. (S)-3-Hydroxy-3-methylglutaryl-CoA <=> (R)-Mevalonate. (R)-Mevalonate + CoA + 2 NADP+ <=> (S)-3-Hydroxy-3-methylglutaryl-CoA + 2 NADPH + 2 H+ (R02082, EC 1.1.1.34). Catalysed by hydroxymethylglutaryl-CoA reductase (NADPH): HMGCR (130572249).
4. (R)-Mevalonate <=> (R)-5-Phosphomevalonate. ATP + (R)-Mevalonate <=> ADP + (R)-5-Phosphomevalonate (R02245, EC 2.7.1.36). Catalysed by mevalonate kinase: MVK (130580505).
5. (R)-5-Phosphomevalonate <=> (R)-5-Diphosphomevalonate. ATP + (R)-5-Phosphomevalonate <=> ADP + (R)-5-Diphosphomevalonate (R03245, EC 2.7.4.2). Catalysed by phosphomevalonate kinase: PMVK (130583225).
6. (R)-5-Diphosphomevalonate <=> Isopentenyl diphosphate. ATP + (R)-5-Diphosphomevalonate <=> ADP + Orthophosphate + Isopentenyl diphosphate + CO2 (R01121, EC 4.1.1.33). Catalysed by diphosphomevalonate decarboxylase: MVD (130584469).
7. Isopentenyl diphosphate <=> Dimethylallyl diphosphate (R01123, EC 5.3.3.2). Catalysed by isopentenyl-diphosphate Delta-isomerase: IDI1 (130583105).

## C10-C20 isoprenoid biosynthesis, non-plant eukaryotes (module M00367, complete in this genome)
1. Dimethylallyl diphosphate + Isopentenyl diphosphate <=> Geranyl diphosphate. Dimethylallyl diphosphate + Isopentenyl diphosphate <=> Diphosphate + Geranyl diphosphate (R01658, EC 2.5.1.1). Catalysed by farnesyl diphosphate synthase: FDPS (130584673); geranylgeranyl diphosphate synthase, type III: GGPS1 (130574933).
2. Geranyl diphosphate + Isopentenyl diphosphate <=> trans,trans-Farnesyl diphosphate. Geranyl diphosphate + Isopentenyl diphosphate <=> Diphosphate + trans,trans-Farnesyl diphosphate (R02003, EC 2.5.1.10). Catalysed by farnesyl diphosphate synthase: FDPS; geranylgeranyl diphosphate synthase, type III: GGPS1.
3. trans,trans-Farnesyl diphosphate + Isopentenyl diphosphate <=> Geranylgeranyl diphosphate. trans,trans-Farnesyl diphosphate + Isopentenyl diphosphate <=> Diphosphate + Geranylgeranyl diphosphate (R02061, EC 2.5.1.29). Catalysed by geranylgeranyl diphosphate synthase, type III: GGPS1.

## Ergocalciferol biosynthesis, FPP => ergosterol/ergocalciferol (module M00102, partly present)
1. trans,trans-Farnesyl diphosphate <=> Presqualene diphosphate. 2 trans,trans-Farnesyl diphosphate <=> Diphosphate + Presqualene diphosphate (R00702, EC 2.5.1.21). Catalysed by farnesyl-diphosphate farnesyltransferase: FDFT1 (130585633).
2. Presqualene diphosphate <=> Squalene. Presqualene diphosphate + NADPH + H+ <=> Diphosphate + Squalene + NADP+ (R02872, EC 2.5.1.21). Catalysed by farnesyl-diphosphate farnesyltransferase: FDFT1.
3. Squalene <=> (S)-2,3-Epoxysqualene. Squalene + Oxygen + [Reduced NADPH---hemoprotein reductase] <=> (S)-2,3-Epoxysqualene + [Oxidized NADPH---hemoprotein reductase] + H2O (R02874, EC 1.14.14.17). Catalysed by squalene monooxygenase: SQLE (130574943).
4. (S)-2,3-Epoxysqualene <=> Lanosterol (R03199, EC 5.4.99.7). Catalysed by lanosterol synthase: LSS (130588869).
5. Lanosterol <=> 4,4-Dimethyl-5alpha-cholesta-8,14,24-trien-3beta-ol. Lanosterol + 3 [Reduced NADPH---hemoprotein reductase] + 3 Oxygen <=> 4,4-Dimethyl-5alpha-cholesta-8,14,24-trien-3beta-ol + Formate + 3 [Oxidized NADPH---hemoprotein reductase] + 4 H2O (R05640, EC 1.14.14.154). Catalysed by sterol 14alpha-demethylase: 130582317.
6. 4,4-Dimethyl-5alpha-cholesta-8,14,24-trien-3beta-ol <=> 14-Demethyllanosterol. 14-Demethyllanosterol + NADP+ <=> 4,4-Dimethyl-5alpha-cholesta-8,14,24-trien-3beta-ol + NADPH + H+ (R05639, EC 1.3.1.70). Catalysed by Delta14-sterol reductase: 130587143; Delta14-sterol reductase (lamin-B receptor): LBR (130583043).
7. 14-Demethyllanosterol <=> 4alpha-Methylzymosterol-4-carboxylate. 14-Demethyllanosterol + 6 Ferrocytochrome b5 + 3 Oxygen + 6 H+ <=> 4alpha-Methylzymosterol-4-carboxylate + 6 Ferricytochrome b5 + 4 H2O (R07509, EC 1.14.18.9). Catalysed by methylsterol monooxygenase: MSMO1 (130578964).
8. 4alpha-Methylzymosterol-4-carboxylate <=> 3-Keto-4-methylzymosterol. 4alpha-Methylzymosterol-4-carboxylate + NADP+ <=> 3-Keto-4-methylzymosterol + NADPH + H+ + CO2 (R07494, EC 1.1.1.170). Catalysed by sterol-4alpha-carboxylate 3-dehydrogenase (decarboxylating): NSDHL (130584072).
9. 3-Keto-4-methylzymosterol <=> 4alpha-Methylzymosterol. 3-Keto-4-methylzymosterol + NADPH + H+ <=> 4alpha-Methylzymosterol + NADP+ (R07495, EC 1.1.1.270). Catalysed by 17beta-estradiol 17-dehydrogenase / 3beta-hydroxysteroid 3-dehydrogenase: HSD17B7 (130577458).
10. 4alpha-Methylzymosterol <=> 4alpha-Carboxy-5alpha-cholesta-8,24-dien-3beta-ol. 4alpha-Methylzymosterol + 6 Ferrocytochrome b5 + 3 Oxygen + 6 H+ <=> 4alpha-Carboxy-5alpha-cholesta-8,24-dien-3beta-ol + 6 Ferricytochrome b5 + 4 H2O (R12403, EC 1.14.18.9). Catalysed by methylsterol monooxygenase: MSMO1.
11. 4alpha-Carboxy-5alpha-cholesta-8,24-dien-3beta-ol <=> Zymosterone. 4alpha-Carboxy-5alpha-cholesta-8,24-dien-3beta-ol + NADP+ <=> Zymosterone + NADPH + H+ + CO2 (R12404, EC 1.1.1.170). Catalysed by sterol-4alpha-carboxylate 3-dehydrogenase (decarboxylating): NSDHL.
12. Zymosterone <=> Zymosterol. Zymosterone + NADPH + H+ <=> Zymosterol + NADP+ (R12405, EC 1.1.1.270). Catalysed by 17beta-estradiol 17-dehydrogenase / 3beta-hydroxysteroid 3-dehydrogenase: HSD17B7.
13. Zymosterol <=> Fecosterol. Reaction R04427. No gene is listed for this step.
14. Fecosterol => Episterol. Reaction R07497. No gene is listed for this step.
15. Episterol <=> 5-Dehydroepisterol. Episterol + 2 Ferrocytochrome b5 + Oxygen + 2 H+ <=> 5-Dehydroepisterol + 2 Ferricytochrome b5 + 2 H2O (R07491, EC 1.14.19.20). Catalysed by Delta7-sterol 5-desaturase: SC5D (130585698).
16. 5-Dehydroepisterol <=> Ergosta-5,7,22,24(28)-tetraen-3beta-ol. Reaction R07506. No gene is listed for this step.
17. Ergosta-5,7,22,24(28)-tetraen-3beta-ol <=> Ergosterol. Reaction R05641. No gene is listed for this step.
18. Ergosterol => Vitamin D2. Ergosterol + hn <=> Vitamin D2 (R03677). Non-enzymatic.

## Photorespiration (module M00532, partly present)
1. D-Ribulose 1,5-bisphosphate <=> 2-Phosphoglycolate + 3-Phospho-D-glycerate. Reaction R03140. No gene is listed for this step.
2. 2-Phosphoglycolate <=> Glycolate. 2-Phosphoglycolate + H2O <=> Glycolate + Orthophosphate (R01334, EC 3.1.3.18). Catalysed by phosphoglycolate phosphatase: PGP (130576495).
3. Glycolate + Oxygen <=> Glyoxylate + Hydrogen peroxide (R00475, EC 1.1.3.15). Catalysed by (S)-2-hydroxy-acid oxidase: HAO2 (130582281), HAO1 (130583440).
4. Hydrogen peroxide <=> Oxygen. 2 Hydrogen peroxide <=> Oxygen + 2 H2O (R00009, EC 1.11.1.6). Catalysed by catalase: CAT (130580093).
5. From the product of step 3: Glyoxylate + L-Glutamate <=> 2-Oxoglutarate + Glycine. Glycine + 2-Oxoglutarate <=> Glyoxylate + L-Glutamate (R00372, EC 2.6.1.44). Catalysed by alanine-glyoxylate transaminase / (R)-3-amino-2-methylpropionate-pyruvate transaminase: AGXT2 (130572764); alanine-glyoxylate transaminase / serine-glyoxylate transaminase / serine-pyruvate transaminase: AGXT (130586842).
Alternative to step 5: Glyoxylate => Glycine. L-Alanine + Glyoxylate <=> Pyruvate + Glycine (R00369, EC 2.6.1.44). Catalysed by alanine-glyoxylate transaminase / (R)-3-amino-2-methylpropionate-pyruvate transaminase: AGXT2; alanine-glyoxylate transaminase / serine-glyoxylate transaminase / serine-pyruvate transaminase: AGXT.
6. Glycine <=> L-Serine. 5,10-Methylenetetrahydrofolate + Glycine + H2O <=> Tetrahydrofolate + L-Serine (R00945, EC 2.1.2.1). Catalysed by glycine hydroxymethyltransferase: SHMT1 (130582522), SHMT2 (130584153), 130587365.
7. L-Serine + Glyoxylate <=> Hydroxypyruvate + Glycine (R00588, EC 2.6.1.45). Catalysed by alanine-glyoxylate transaminase / serine-glyoxylate transaminase / serine-pyruvate transaminase: AGXT.
8. Hydroxypyruvate <=> D-Glycerate. D-Glycerate + NAD+ <=> Hydroxypyruvate + NADH + H+ (R01388, EC 1.1.1.81). Catalysed by glyoxylate/hydroxypyruvate reductase: GRHPR (130585453). Alternatively: D-Glycerate + NADP+ <=> Hydroxypyruvate + NADPH + H+ (R01392, EC 1.1.1.79, 1.1.1.81). Catalysed by glyoxylate/hydroxypyruvate reductase: GRHPR.
9. D-Glycerate <=> 3-Phospho-D-glycerate. Reaction R01514. No gene is listed for this step.
10. From the product of step 7: Glycine <=> Ammonia. Glycine + Tetrahydrofolate + NAD+ <=> 5,10-Methylenetetrahydrofolate + Ammonia + CO2 + NADH + H+ (R01221, EC 1.4.1.27). Catalysed by glycine cleavage system P protein (glycine dehydrogenase): 130580470; dihydrolipoyl dehydrogenase: 130575847; glycine cleavage system T protein (aminomethyltransferase): AMT (130574689); glycine cleavage system H protein: GCSH (130577286).

## Heme biosynthesis, plants and bacteria, glutamate => heme (module M00121, partly present)
1. L-Glutamate <=> L-Glutamyl-tRNA(Glu). tRNA(Glu) + L-Glutamate + ATP <=> L-Glutamyl-tRNA(Glu) + Diphosphate + AMP (R05578, EC 6.1.1.17). Catalysed by glutamyl-tRNA synthetase: EARS2 (130576478); bifunctional glutamyl/prolyl-tRNA synthetase: EPRS1 (130585812).
2. L-Glutamyl-tRNA(Glu) <=> (S)-4-Amino-5-oxopentanoate. Reaction R04109. No gene is listed for this step.
3. (S)-4-Amino-5-oxopentanoate <=> 5-Aminolevulinate. Reaction R02272. No gene is listed for this step.
4. 5-Aminolevulinate <=> Porphobilinogen. 2 5-Aminolevulinate <=> Porphobilinogen + 2 H2O (R00036, EC 4.2.1.24). Catalysed by porphobilinogen synthase: ALAD (130584748).
5. Porphobilinogen <=> Hydroxymethylbilane. 4 Porphobilinogen + H2O <=> Hydroxymethylbilane + 4 Ammonia (R00084, EC 2.5.1.61). Catalysed by hydroxymethylbilane synthase: HMBS (130581093).
6. Hydroxymethylbilane <=> Uroporphyrinogen III. Hydroxymethylbilane <=> Uroporphyrinogen III + H2O (R03165, EC 4.2.1.75). Catalysed by uroporphyrinogen-III synthase: UROS (130580741).
7. Uroporphyrinogen III <=> Coproporphyrinogen III. Uroporphyrinogen III <=> Coproporphyrinogen III + 4 CO2 (R03197, EC 4.1.1.37). Catalysed by uroporphyrinogen decarboxylase: UROD (130589301).
8. Coproporphyrinogen III <=> Protoporphyrinogen IX. Coproporphyrinogen III + Oxygen <=> Protoporphyrinogen IX + 2 CO2 + 2 H2O (R03220, EC 1.3.3.3). Catalysed by coproporphyrinogen III oxidase: CPOX (130572459).
9. Protoporphyrinogen IX => Protoporphyrin. Reaction R03222 or R09489 or R12605. No gene is listed for this step.
10. Protoporphyrin <=> Heme. Protoporphyrin + Fe2+ <=> Heme + 2 H+ (R00310, EC 4.98.1.1). Catalysed by protoporphyrin/coproporphyrin ferrochelatase: FECH (130583864).

## Ornithine-ammonia cycle (module M00978, partly present)
1. Ammonia <=> L-Glutamine. ATP + L-Glutamate + Ammonia <=> ADP + Orthophosphate + L-Glutamine (R00253, EC 6.3.1.2). Catalysed by glutamine synthetase: 130580691, GLUL (130583581).
2. L-Glutamine <=> Carbamoyl phosphate. Reaction R00575. No gene is listed for this step.
3. Carbamoyl phosphate <=> L-Citrulline. Carbamoyl phosphate + L-Ornithine <=> Orthophosphate + L-Citrulline (R01398, EC 2.1.3.3). Catalysed by ornithine carbamoyltransferase: OTC (130581930).
4. L-Citrulline <=> N-(L-Arginino)succinate. ATP + L-Citrulline + L-Aspartate <=> AMP + Diphosphate + N-(L-Arginino)succinate (R01954, EC 6.3.4.5). Catalysed by argininosuccinate synthase: ASS1 (130581780).
5. N-(L-Arginino)succinate <=> L-Arginine. N-(L-Arginino)succinate <=> Fumarate + L-Arginine (R01086, EC 4.3.2.1). Catalysed by argininosuccinate lyase: ASL (130585156), 130585158.
6. L-Arginine <=> CO2 + Ammonia. Reaction R13308. No gene is listed for this step.

## Further reactions
Obtusifoliol <=> 4alpha-Methyl-5alpha-ergosta-8,14,24(28)-trien-3beta-ol. Obtusifoliol + 3 [Reduced NADPH---hemoprotein reductase] + 3 Oxygen <=> 4alpha-Methyl-5alpha-ergosta-8,14,24(28)-trien-3beta-ol + Formate + 3 [Oxidized NADPH---hemoprotein reductase] + 4 H2O (R05731, EC 1.14.14.154). Catalysed by sterol 14alpha-demethylase: 130582317.
4alpha-Methyl-5alpha-ergosta-8,14,24(28)-trien-3beta-ol <=> 4alpha-Methylfecosterol. 4alpha-Methyl-5alpha-ergosta-8,14,24(28)-trien-3beta-ol + NADPH + H+ <=> 4alpha-Methylfecosterol + NADP+ (R07483, EC 1.3.1.70). Catalysed by Delta14-sterol reductase: 130587143.
Delta7-Avenasterol <=> 5-Dehydroavenasterol. Delta7-Avenasterol + 2 Ferrocytochrome b5 + Oxygen + 2 H+ <=> 5-Dehydroavenasterol + 2 Ferricytochrome b5 + 2 H2O (R07486, EC 1.14.19.20). Catalysed by Delta7-sterol 5-desaturase: SC5D.
5-Dehydroavenasterol <=> Isofucosterol (R07487, EC 1.3.1.21). Catalysed by 7-dehydrocholesterol reductase: DHCR7 (130585863).
Isofucosterol <=> beta-Sitosterol. Isofucosterol + NADPH + H+ <=> beta-Sitosterol + NADP+ (R07488, EC 1.3.1.-). Catalysed by Delta24-sterol reductase: DHCR24 (130574032).
5-Dehydroepisterol <=> 24-Methylenecholesterol (R07492, EC 1.3.1.21). Catalysed by 7-dehydrocholesterol reductase: DHCR7.
24-Methylenecholesterol <=> Campesterol. 24-Methylenecholesterol + NADPH + H+ <=> Campesterol + NADP+ (R07493, EC 1.3.1.-). Catalysed by Delta24-sterol reductase: DHCR24.
OPC8-CoA <=> trans-2-Enoyl-OPC8-CoA. OPC8-CoA + FAD <=> trans-2-Enoyl-OPC8-CoA + FADH2 (R07888, EC 1.3.3.6). Catalysed by acyl-CoA oxidase: ACOX3 (130573090), ACOX1 (130581079).
3-Oxo-OPC8-CoA <=> OPC6-CoA. OPC6-CoA + Acetyl-CoA <=> CoA + 3-Oxo-OPC8-CoA (R07891, EC 2.3.1.16). Catalysed by acetyl-CoA acyltransferase 1: ACAA1.
OPC6-CoA <=> trans-2-Enoyl-OPC6-CoA. OPC6-CoA + FAD <=> trans-2-Enoyl-OPC6-CoA + FADH2 (R07892, EC 1.3.3.6). Catalysed by acyl-CoA oxidase: ACOX3, ACOX1.
3-Oxo-OPC6-CoA <=> OPC4-CoA. OPC4-CoA + Acetyl-CoA <=> CoA + 3-Oxo-OPC6-CoA (R07895, EC 2.3.1.16). Catalysed by acetyl-CoA acyltransferase 1: ACAA1.
OPC4-CoA <=> trans-2-Enoyl-OPC4-CoA. OPC4-CoA + FAD <=> trans-2-Enoyl-OPC4-CoA + FADH2 (R07896, EC 1.3.3.6). Catalysed by acyl-CoA oxidase: ACOX3, ACOX1.
3-Oxo-OPC4-CoA <=> (+)-7-Isojasmonic acid CoA. (+)-7-Isojasmonic acid CoA + Acetyl-CoA <=> CoA + 3-Oxo-OPC4-CoA (R07899, EC 2.3.1.16). Catalysed by acetyl-CoA acyltransferase 1: ACAA1.
3-Methyl-2-oxobutanoic acid <=> L-Valine. L-Valine + 2-Oxoglutarate <=> 3-Methyl-2-oxobutanoic acid + L-Glutamate (R01214, EC 2.6.1.42). Catalysed by branched-chain amino acid aminotransferase: BCAT1 (130575560).
(S)-3-Methyl-2-oxopentanoic acid <=> L-Isoleucine. L-Isoleucine + 2-Oxoglutarate <=> (S)-3-Methyl-2-oxopentanoic acid + L-Glutamate (R02199, EC 2.6.1.42). Catalysed by branched-chain amino acid aminotransferase: BCAT1.
alpha-D-Sedoheptulopyranose 7-phosphate <=> 2-epi-5-epi-Valiolone. alpha-D-Sedoheptulopyranose 7-phosphate <=> 2-epi-5-epi-Valiolone + Orthophosphate (R10937, EC 4.2.3.152). Catalysed by 2-epi-5-epi-valiolone synthase: 130573734.
Riboflavin <=> FMN. ATP + Riboflavin <=> ADP + FMN (R00549, EC 2.7.1.26). Catalysed by riboflavin kinase: RFK (130573241).
FMN <=> FAD. ATP + FMN <=> Diphosphate + FAD (R00161, EC 2.7.7.2). Catalysed by FAD synthetase: FLAD1 (130583219).
4-Hydroxybenzoate + all-trans-Polyprenyl diphosphate <=> 4-Hydroxy-3-polyprenylbenzoate. all-trans-Polyprenyl diphosphate + 4-Hydroxybenzoate <=> 4-Hydroxy-3-polyprenylbenzoate + Diphosphate (R05000, EC 2.5.1.39). Catalysed by 4-hydroxybenzoate polyprenyltransferase: COQ2 (130575373).
2-Methoxy-6-all-trans-polyprenyl-1,4-benzoquinol <=> 5-Methoxy-2-methyl-3-(all-trans-polyprenyl)benzene-1,4-diol. S-Adenosyl-L-methionine + 2-Methoxy-6-all-trans-polyprenyl-1,4-benzoquinol <=> S-Adenosyl-L-homocysteine + 5-Methoxy-2-methyl-3-(all-trans-polyprenyl)benzene-1,4-diol (R09737, EC 2.1.1.201). Catalysed by 2-methoxy-6-polyprenyl-1,4-benzoquinol methylase: COQ5 (130578258).
5-Methoxy-2-methyl-3-(all-trans-polyprenyl)benzene-1,4-diol <=> 3-Demethylubiquinol. 5-Methoxy-2-methyl-3-(all-trans-polyprenyl)benzene-1,4-diol + Reduced acceptor + Oxygen <=> 3-Demethylubiquinol + Acceptor + H2O (R12067, EC 1.14.99.60). Catalysed by 3-demethoxyubiquinol 3-hydroxylase: COQ7 (130584279).
D-Fructose 6-phosphate <=> D-Mannose 6-phosphate. D-Mannose 6-phosphate <=> D-Fructose 6-phosphate (R00772, EC 5.3.1.8). Catalysed by mannose-6-phosphate isomerase: MPI (130575076).
D-Mannose 6-phosphate <=> D-Mannose 1-phosphate (R01818, EC 5.4.2.8). Catalysed by phosphomannomutase: PMM2 (130582166), PMM1 (130588180).
D-Mannose 1-phosphate <=> GDP-mannose. GTP + D-Mannose 1-phosphate <=> Diphosphate + GDP-mannose (R00885, EC 2.7.7.13). Catalysed by mannose-1-phosphate guanylyltransferase: GMPPA (130574404), GMPPB (130574698).
Glycine <=> 5-Aminolevulinate. Succinyl-CoA + Glycine <=> 5-Aminolevulinate + CoA + CO2 (R00830, EC 2.3.1.37). Catalysed by 5-aminolevulinate synthase: ALAS1 (130578592).
L-Methionine <=> S-Adenosyl-L-methionine. Orthophosphate + Diphosphate + S-Adenosyl-L-methionine <=> ATP + L-Methionine + H2O (R00177, EC 2.5.1.6). Catalysed by S-adenosylmethionine synthetase: MAT1A (130573064), 130577728, MAT2B (130579415), 130586981.
L-Tryptophan <=> Tryptamine. L-Tryptophan <=> Tryptamine + CO2 (R00685, EC 4.1.1.105, 4.1.1.28). Catalysed by aromatic-L-amino-acid/L-tryptophan decarboxylase: DDC (130576403).
Citrate <=> cis-Aconitate. Citrate <=> cis-Aconitate + H2O (R01325, EC 4.2.1.3). Catalysed by aconitate hydratase: ACO1 (130577579), ACO2 (130588136).
cis-Aconitate <=> Isocitrate. Isocitrate <=> cis-Aconitate + H2O (R01900, EC 4.2.1.3). Catalysed by aconitate hydratase: ACO1, ACO2.
(S)-Malate <=> Oxaloacetate. (S)-Malate + NAD+ <=> Oxaloacetate + NADH + H+ (R00342, EC 1.1.1.37). Catalysed by malate dehydrogenase: MDH1 (130582093); malate dehydrogenase: MDH2 (130577753).
Amylose <=> Starch (R02110, EC 2.4.1.18). Catalysed by 1,4-alpha-glucan branching enzyme: GBE1 (130588910).
L-Aspartate <=> beta-Alanine. L-Aspartate <=> beta-Alanine + CO2 (R00489, EC 4.1.1.11, 4.1.1.15). Catalysed by glutamate decarboxylase: GAD1 (130581183), GAD2 (130584224); sulfinoalanine decarboxylase / aspartate 1-decarboxylase: GADL1 (130581741), 130587082.
dTDP-glucose <=> dTDP-4-oxo-6-deoxy-D-glucose. dTDP-glucose <=> dTDP-4-oxo-6-deoxy-D-glucose + H2O (R06513, EC 4.2.1.46). Catalysed by dTDP-glucose 4,6-dehydratase: TGDS (130577796).
Phenylpyruvate <=> L-Phenylalanine. L-Phenylalanine + 2-Oxoglutarate <=> Phenylpyruvate + L-Glutamate (R00694, EC 2.6.1.1, 2.6.1.5). Catalysed by tyrosine aminotransferase: TAT (130583602); aspartate aminotransferase, cytoplasmic: GOT1 (130582181); aspartate aminotransferase, mitochondrial: GOT2 (130579583).
24-Methylenecholesterol <=> 24-epi-Campesterol. 24-Methylenecholesterol + NADPH + H+ <=> 24-epi-Campesterol + NADP+ (R11096, EC 1.3.1.-). Catalysed by Delta24-sterol reductase: DHCR24.
trans,trans-Farnesyl diphosphate <=> ditrans,polycis-Polyprenyl diphosphate. trans,trans-Farnesyl diphosphate + n Isopentenyl diphosphate <=> ditrans,polycis-Polyprenyl diphosphate + n Diphosphate (R05556, EC 2.5.1.87). Catalysed by ditrans,polycis-polyprenyl diphosphate synthase: DHDDS (130583299); dehydrodolichyl diphosphate syntase complex subunit NUS1: NUS1 (130575243).
trans,trans-Farnesyl diphosphate <=> all-trans-Decaprenyl diphosphate. trans,trans-Farnesyl diphosphate + 7 Isopentenyl diphosphate <=> all-trans-Decaprenyl diphosphate + 7 Diphosphate (R09249, EC 2.5.1.91). Catalysed by decaprenyl-diphosphate synthase subunit 1: PDSS1 (130584241); decaprenyl-diphosphate synthase subunit 2: PDSS2 (130589029).
trans,trans-Farnesyl diphosphate <=> S-Farnesyl protein. trans,trans-Farnesyl diphosphate + Protein-cysteine <=> S-Farnesyl protein + Diphosphate (R09844, EC 2.5.1.58). Catalysed by protein farnesyltransferase subunit beta: FNTB (130583351); protein farnesyltransferase/geranylgeranyltransferase type-1 subunit alpha: FNTA (130577714).
S-Farnesyl protein <=> Protein C-terminal S-farnesyl-L-cysteine. S-Farnesyl protein + H2O <=> Protein C-terminal S-farnesyl-L-cysteine + Peptide (R09845, EC 3.4.24.84). Catalysed by STE24 endopeptidase: ZMPSTE24 (130581880).
Protein C-terminal S-farnesyl-L-cysteine <=> Protein C-terminal S-farnesyl-L-cysteine methyl ester. S-Adenosyl-L-methionine + Protein C-terminal S-farnesyl-L-cysteine <=> S-Adenosyl-L-homocysteine + Protein C-terminal S-farnesyl-L-cysteine methyl ester (R04496, EC 2.1.1.100). Catalysed by protein-S-isoprenylcysteine O-methyltransferase: ICMT (130579082).
Farnesylcysteine <=> 2-trans,6-trans-Farnesal. Farnesylcysteine + Oxygen + H2O <=> 2-trans,6-trans-Farnesal + L-Cysteine + Hydrogen peroxide (R09562, EC 1.8.3.5, 1.8.3.6). Catalysed by prenylcysteine oxidase / farnesylcysteine lyase: 130587384.
Lanosterol <=> 4,4-Dimethyl-5alpha-cholesta-8,14,24-trien-3beta-ol. Lanosterol + 6 Reduced ferredoxin + 6 H+ + 3 Oxygen <=> 4,4-Dimethyl-5alpha-cholesta-8,14,24-trien-3beta-ol + Formate + 6 Oxidized ferredoxin + 4 H2O (R12323, EC 1.14.15.36). Catalysed by sterol 14alpha-demethylase: 130582317.
Zymosterol <=> 5alpha-Cholest-8-en-3beta-ol. Zymosterol + NADPH + H+ <=> 5alpha-Cholest-8-en-3beta-ol + NADP+ (R07498, EC 1.3.1.72). Catalysed by Delta24-sterol reductase: DHCR24.
Acyl-carrier protein + Malonyl-CoA <=> Malonyl-[acyl-carrier protein]. Malonyl-CoA + Acyl-carrier protein <=> CoA + Malonyl-[acyl-carrier protein] (R01626, EC 2.3.1.39). Catalysed by [acyl-carrier-protein] S-malonyltransferase: MCAT (130576145).
Acetyl-CoA + Oxaloacetate <=> Citrate. ATP + Citrate + CoA <=> ADP + Orthophosphate + Acetyl-CoA + Oxaloacetate (R00352, EC 2.3.3.8). Catalysed by ATP citrate (pro-S)-lyase: ACLY (130585415).
Acetyl-CoA <=> Malonyl-CoA. ATP + Acetyl-CoA + HCO3- <=> ADP + Orthophosphate + Malonyl-CoA (R00742, EC 6.4.1.2). Catalysed by acetyl-CoA carboxylase / biotin carboxylase 2: ACACB (130580515); acetyl-CoA carboxylase / biotin carboxylase 1: ACACA (130583719).
Acetaldehyde <=> Acetate. Acetaldehyde + NAD+ + H2O <=> Acetate + NADH + H+ (R00710, EC 1.2.1.3). Catalysed by aldehyde dehydrogenase (NAD+): ALDH3A2 (130576933), ALDH2 (130580492), ALDH16A1 (130586916); aldehyde dehydrogenase family 9 member A1: ALDH9A1 (130583591); aldehyde dehydrogenase family 7 member A1: ALDH7A1 (130574509).
Acetate <=> Acetyl-CoA. ATP + Acetate + CoA <=> AMP + Diphosphate + Acetyl-CoA (R00235, EC 6.2.1.1). Catalysed by acetyl-CoA synthetase: 130576450, ACSS1 (130581298), ACSS2 (130585153).
Propanoyl-CoA + Acetyl-CoA <=> 2-Methylacetoacetyl-CoA. Propanoyl-CoA + Acetyl-CoA <=> CoA + 2-Methylacetoacetyl-CoA (R00927, EC 2.3.1.16). Catalysed by acetyl-CoA acyltransferase 2: ACAA2; acetyl-CoA acyltransferase: HADHB; acetyl-CoA acyltransferase 1: ACAA1.
cis-beta-D-Glucosyl-2-hydroxycinnamate <=> cis-2-Hydroxycinnamate. cis-beta-D-Glucosyl-2-hydroxycinnamate + H2O <=> cis-2-Hydroxycinnamate + D-Glucose (R04998, EC 3.2.1.21). Catalysed by beta-glucosidase: 130585303.
Acetaldehyde <=> Acetate. Acetaldehyde + NADP+ + H2O <=> Acetate + NADPH + H+ (R00711, EC 1.2.1.5). Catalysed by aldehyde dehydrogenase (NAD(P)+): 130583327, 130583330.
Very-long-chain acyl-CoA + Malonyl-CoA <=> Very-long-chain 3-oxoacyl-CoA. Very-long-chain acyl-CoA + Malonyl-CoA <=> Very-long-chain 3-oxoacyl-CoA + CO2 + CoA (R10825, EC 2.3.1.199). Catalysed by elongation of very long chain fatty acids protein 6: ELOVL6 (130576235), 130578789; elongation of very long chain fatty acids protein 2: ELOVL2 (130576069); elongation of very long chain fatty acids protein 5: ELOVL5 (130577089); elongation of very long chain fatty acids protein 1: ELOVL1 (130589327); elongation of very long chain fatty acids protein 4: ELOVL4 (130575496), 130585189; elongation of very long chain fatty acids protein 7: ELOVL7 (130588751).
Malonyl-CoA <=> Dodecanoyl-[acyl-carrier protein]. Malonyl-CoA + Acetyl-CoA <=> Dodecanoyl-[acyl-carrier protein] (R11671). Catalysed by [acyl-carrier-protein] S-malonyltransferase: MCAT.
4-Hydroxybenzoate + all-trans-Nonaprenyl diphosphate <=> 3-Nonaprenyl-4-hydroxybenzoate. all-trans-Nonaprenyl diphosphate + 4-Hydroxybenzoate <=> Diphosphate + 3-Nonaprenyl-4-hydroxybenzoate (R07273, EC 2.5.1.39). Catalysed by 4-hydroxybenzoate polyprenyltransferase: COQ2.
(9Z,12Z,15Z)-Octadecatrienoic acid <=> Stearidonic acid. (9Z,12Z,15Z)-Octadecatrienoic acid + Reduced acceptor + Oxygen <=> Stearidonic acid + Acceptor + 2 H2O (R07861, EC 1.14.19.-). Catalysed by acyl-CoA 6-desaturase (Delta-6 desaturase): 130580081.
L-Aspartate <=> Oxaloacetate. L-Aspartate + 2-Oxoglutarate <=> Oxaloacetate + L-Glutamate (R00355, EC 2.6.1.1). Catalysed by aspartate aminotransferase, cytoplasmic: GOT1; aspartate aminotransferase, mitochondrial: GOT2.
Pyruvate <=> Phosphoenolpyruvate. ATP + Pyruvate <=> ADP + Phosphoenolpyruvate (R00200, EC 2.7.1.40). Catalysed by pyruvate kinase: PKM (130580922).
Pyruvate <=> Acetyl-CoA. Pyruvate + CoA + NAD+ <=> Acetyl-CoA + CO2 + NADH + H+ (R00209, EC 1.2.1.104). Catalysed by pyruvate dehydrogenase E1 component subunit alpha: 130587884, 130587886; pyruvate dehydrogenase E1 component subunit beta: PDHB (130589159); dihydrolipoyl dehydrogenase: 130575847; pyruvate dehydrogenase E2 component (dihydrolipoyllysine-residue acetyltransferase): DLAT (130585564).
Oxaloacetate <=> Phosphoenolpyruvate. GTP + Oxaloacetate <=> GDP + Phosphoenolpyruvate + CO2 (R00431, EC 4.1.1.32). Catalysed by phosphoenolpyruvate carboxykinase (GTP): PCK1 (130580850).
Oxaloacetate <=> Phosphoenolpyruvate. ITP + Oxaloacetate <=> IDP + Phosphoenolpyruvate + CO2 (R00726, EC 4.1.1.32). Catalysed by phosphoenolpyruvate carboxykinase (GTP): PCK1.
Sinapyl alcohol <=> Syringyl lignin (R03919, EC 1.11.1.7). Catalysed by peroxiredoxin 6: PRDX6 (130577434).
3,4-Dihydroxy-L-phenylalanine <=> Dopamine. 3,4-Dihydroxy-L-phenylalanine <=> Dopamine + CO2 (R02080, EC 4.1.1.28). Catalysed by aromatic-L-amino-acid/L-tryptophan decarboxylase: DDC.
Dopamine <=> 3,4-Dihydroxyphenylacetaldehyde. Dopamine + H2O + Oxygen <=> 3,4-Dihydroxyphenylacetaldehyde + Ammonia + Hydrogen peroxide (R04300, EC 1.4.3.21, 1.4.3.4). Catalysed by monoamine oxidase: 130584568, 130584569; primary-amine oxidase: 130581429, 130581455.
L-Tyrosine <=> 3-(4-Hydroxyphenyl)pyruvate. L-Tyrosine + H2O + Oxygen <=> 3-(4-Hydroxyphenyl)pyruvate + Ammonia + Hydrogen peroxide (R00729, EC 1.4.3.2). Catalysed by L-amino-acid oxidase: IL4I1 (130586394).
L-Tyrosine <=> 3,4-Dihydroxy-L-phenylalanine. L-Tyrosine + Oxygen <=> 3,4-Dihydroxy-L-phenylalanine + H2O (R00731, EC 1.14.18.1). Catalysed by tyrosinase: TYR (130577944).
L-Tyrosine <=> 3-(4-Hydroxyphenyl)pyruvate. L-Tyrosine + 2-Oxoglutarate <=> 3-(4-Hydroxyphenyl)pyruvate + L-Glutamate (R00734, EC 2.6.1.1, 2.6.1.5). Catalysed by tyrosine aminotransferase: TAT; aspartate aminotransferase, cytoplasmic: GOT1; aspartate aminotransferase, mitochondrial: GOT2.
L-Tyrosine <=> Tyramine. L-Tyrosine <=> Tyramine + CO2 (R00736, EC 4.1.1.28). Catalysed by aromatic-L-amino-acid/L-tryptophan decarboxylase: DDC.
Tyramine <=> Dopamine. Tyramine + Oxygen + NADH + H+ <=> Dopamine + NAD+ + H2O (R02383, EC 1.14.18.1). Catalysed by tyrosinase: TYR.
L-Tyrosine <=> 3,4-Dihydroxy-L-phenylalanine. L-Tyrosine + Tetrahydrobiopterin + Oxygen <=> 3,4-Dihydroxy-L-phenylalanine + 4a-Hydroxytetrahydrobiopterin (R07212, EC 1.14.16.2). Catalysed by tyrosine 3-monooxygenase: TH (130577050).
Coniferyl alcohol <=> Guaiacyl lignin (R02596, EC 1.11.1.7). Catalysed by peroxiredoxin 6: PRDX6.
4-Coumaryl alcohol <=> p-Hydroxyphenyl lignin (R04007, EC 1.11.1.7). Catalysed by peroxiredoxin 6: PRDX6.
Dimethylallyl diphosphate <=> tRNA containing 6-isopentenyladenosine. Dimethylallyl diphosphate + tRNA adenine <=> Diphosphate + tRNA containing 6-isopentenyladenosine (R01122, EC 2.5.1.75). Catalysed by tRNA dimethylallyltransferase: TRIT1 (130584019).
Menaquinone <=> 2,3-Epoxymenaquinone. 2,3-Epoxymenaquinone + Dithiothreitol <=> Menaquinone + Oxidized dithiothreitol + H2O (R09992, EC 1.17.4.4). Catalysed by vitamin-K-epoxide reductase (warfarin-sensitive): VKORC1L1 (130586015), 130586976.
Phylloquinone <=> Vitamin K1 epoxide. Phylloquinone + Oxidized dithiothreitol + H2O <=> Vitamin K1 epoxide + Dithiothreitol (R03511, EC 1.17.4.4). Catalysed by vitamin-K-epoxide reductase (warfarin-sensitive): VKORC1L1, 130586976.
L-Histidine <=> Histamine. L-Histidine <=> Histamine + CO2 (R01167, EC 4.1.1.22). Catalysed by histidine decarboxylase: HDC (130575793).
2-Oxoglutarate <=> Succinyl-CoA. 2-Oxoglutarate + CoA + NAD+ <=> Succinyl-CoA + CO2 + NADH + H+ (R08549, EC 1.2.1.105). Catalysed by 2-oxoglutarate dehydrogenase E1 component: OGDHL (130576604), 130585277; dihydrolipoyl dehydrogenase: 130575847; 2-oxoglutarate dehydrogenase E2 component (dihydrolipoamide succinyltransferase): DLST (130577923).
L-Glutamate <=> L-Glutamyl 5-phosphate. ATP + L-Glutamate <=> ADP + L-Glutamyl 5-phosphate (R00239, EC 2.7.2.11). Catalysed by delta-1-pyrroline-5-carboxylate synthetase: ALDH18A1 (130584247).
Uroporphyrinogen I <=> Coproporphyrinogen I. Uroporphyrinogen I <=> Coproporphyrinogen I + 4 CO2 (R04972, EC 4.1.1.37). Catalysed by uroporphyrinogen decarboxylase: UROD.
Heme <=> Biliverdin. Heme + 3 [Reduced NADPH---hemoprotein reductase] + 3 Oxygen <=> Biliverdin + CO + Fe2+ + 3 [Oxidized NADPH---hemoprotein reductase] + 3 H2O (R00311, EC 1.14.14.18). Catalysed by heme oxygenase 1: HMOX1 (130586457); heme oxygenase 2: HMOX2 (130577213).
Heme <=> Heme O. Heme + H2O + trans,trans-Farnesyl diphosphate <=> Heme O + Diphosphate (R07411, EC 2.5.1.141). Catalysed by heme o synthase: 130581014.
Heme O <=> Heme A. Heme O + H2O + 2 Acceptor <=> Heme A + 2 Reduced acceptor (R07412, EC 1.17.99.9). Catalysed by heme a synthase: COX15 (130582208).
3-Phospho-D-glycerate <=> 3-Phospho-D-glyceroyl phosphate. ATP + 3-Phospho-D-glycerate <=> ADP + 3-Phospho-D-glyceroyl phosphate (R01512, EC 2.7.2.3). Catalysed by phosphoglycerate kinase: PGK1 (130575899).
3-Phospho-D-glycerate <=> 3-Phosphonooxypyruvate. 3-Phospho-D-glycerate + NAD+ <=> 3-Phosphonooxypyruvate + NADH + H+ (R01513, EC 1.1.1.95). Catalysed by D-3-phosphoglycerate dehydrogenase / 2-oxoglutarate reductase: PHGDH (130577440).
L-Serine <=> Pyruvate. L-Serine <=> Pyruvate + Ammonia (R00220, EC 4.3.1.17, 4.3.1.19). Catalysed by threonine dehydratase: 130573056; L-serine/L-threonine ammonia-lyase: SDSL (130578249).
L-Serine <=> O-Phospho-L-serine. O-Phospho-L-serine + H2O <=> L-Serine + Orthophosphate (R00582, EC 3.1.3.3). Catalysed by phosphoserine phosphatase: PSPH (130586016).
O-Phospho-L-serine <=> 3-Phosphonooxypyruvate. O-Phospho-L-serine + 2-Oxoglutarate <=> 3-Phosphonooxypyruvate + L-Glutamate (R04173, EC 2.6.1.52). Catalysed by phosphoserine aminotransferase: PSAT1 (130573248).
L-Serine <=> L-Cysteine. L-Serine + Hydrogen sulfide <=> L-Cysteine + H2O (R00891, EC 4.2.1.22). Catalysed by cystathionine beta-synthase: 130581032, 130583377.
L-Serine <=> L-Cystathionine. L-Serine + L-Homocysteine <=> L-Cystathionine + H2O (R01290, EC 4.2.1.22). Catalysed by cystathionine beta-synthase: 130581032, 130583377.
L-Cystathionine <=> L-Cysteine. L-Cystathionine + H2O <=> L-Cysteine + Ammonia + 2-Oxobutanoate (R01001, EC 4.4.1.1). Catalysed by cystathionine gamma-lyase: CTH (130587903).
L-Cystathionine <=> L-Homocysteine. L-Cystathionine + H2O <=> L-Homocysteine + Ammonia + Pyruvate (R01286, EC 4.4.1.13). Catalysed by kynurenine---oxoglutarate transaminase / cysteine-S-conjugate beta-lyase / glutamine---phenylpyruvate transaminase: KYAT3 (130578321).
L-Homocysteine <=> L-Methionine. 5-Methyltetrahydrofolate + L-Homocysteine <=> Tetrahydrofolate + L-Methionine (R00946, EC 2.1.1.13). Catalysed by 5-methyltetrahydrofolate--homocysteine methyltransferase: MTR (130581400).
2-Oxo-5-methylthiopentanoic acid <=> Homomethionine. 2-Oxo-5-methylthiopentanoic acid + L-Amino acid <=> Homomethionine + 2-Oxo acid (R08622, EC 2.6.1.-). Catalysed by branched-chain amino acid aminotransferase: BCAT1.
L-Homocysteine <=> L-Methionine. Betaine + L-Homocysteine <=> N,N-Dimethylglycine + L-Methionine (R02821, EC 2.1.1.5). Catalysed by betaine-homocysteine S-methyltransferase: 130572275.
D-Glycerate <=> 2-Phospho-D-glycerate. D-Glycerate + ATP <=> 2-Phospho-D-glycerate + ADP (R08572, EC 2.7.1.165). Catalysed by glycerate 2-kinase: GLYCTK (130578600).
2-Phospho-D-glycerate <=> Phosphoenolpyruvate. 2-Phospho-D-glycerate <=> Phosphoenolpyruvate + H2O (R00658, EC 4.2.1.11). Catalysed by enolase 1/2/3: ENO2 (130574789), ENO1 (130579297); enolase 4: ENO4 (130575997).
2-Phospho-D-glycerate <=> 3-Phospho-D-glycerate (R01518, EC 5.4.2.11). Catalysed by 2,3-bisphosphoglycerate-dependent phosphoglycerate mutase: PGAM1 (130582022); bisphosphoglycerate/phosphoglycerate mutase: BPGM (130588970).
Ammonia <=> L-Glutamine. L-Glutamine + H2O <=> L-Glutamate + Ammonia (R00256, EC 3.5.1.2). Catalysed by glutaminase: GLS (130578188).
L-Proline <=> (S)-1-Pyrroline-5-carboxylate. L-Proline + NAD+ <=> (S)-1-Pyrroline-5-carboxylate + NADH + H+ (R01248, EC 1.5.1.2). Catalysed by pyrroline-5-carboxylate reductase: PYCR1 (130582017), PYCR3 (130584378).
L-Proline <=> (S)-1-Pyrroline-5-carboxylate. L-Proline + NADP+ <=> (S)-1-Pyrroline-5-carboxylate + NADPH + H+ (R01251, EC 1.5.1.2). Catalysed by pyrroline-5-carboxylate reductase: PYCR1, PYCR3.
L-Proline <=> (S)-1-Pyrroline-5-carboxylate. L-Proline + Quinone <=> (S)-1-Pyrroline-5-carboxylate + Hydroquinone (R01253, EC 1.5.5.2). Catalysed by proline dehydrogenase: PRODH (130582929).
ATP + Glycerol <=> ADP + sn-Glycerol 3-phosphate (R00847, EC 2.7.1.30). Catalysed by glycerol kinase: 130578935, 130585239.
ATP + Glycerone <=> ADP + Glycerone phosphate (R01011, EC 2.7.1.29). Catalysed by triose/dihydroxyacetone kinase / FAD-AMP lyase (cyclizing): TKFC (130580109).
ADP <=> ATP. ATP + H2O <=> ADP + Orthophosphate (R00086, EC 3.6.1.15, 3.6.1.5, 3.6.1.-). Catalysed by adenosinetriphosphatase: ENTPD2 (130584222); apyrase: ENTPD3 (130577395), 130581601, 130581604, 130581605, ENTPD1 (130582294); nucleoside-triphosphatase: NTPCR (130574920).
ATP + 1-Acylglycerol <=> ADP + 1-Acyl-sn-glycerol 3-phosphate (R02757, EC 2.7.1.94). Catalysed by acylglycerol kinase: AGK (130578407).
Links 1-Acylglycerol and Glycerol. 1-Acylglycerol + H2O <=> Glycerol + Fatty acid (R01351, EC 3.1.1.23). Catalysed by acylglycerol lipase: MGLL (130589094).
Links Glycerol and D-Glyceraldehyde. Glycerol + NAD+ <=> D-Glyceraldehyde + NADH + H+ (R01036, EC 1.1.1.21). Catalysed by aldehyde reductase: 130588966, 130588967, 130588968, 130588969, 130588971.
Links D-Glyceraldehyde and D-Glycerate. D-Glyceraldehyde + NAD+ + H2O <=> D-Glycerate + NADH + H+ (R01752, EC 1.2.1.3). Catalysed by aldehyde dehydrogenase (NAD+): ALDH3A2, ALDH2, ALDH16A1; aldehyde dehydrogenase family 9 member A1: ALDH9A1; aldehyde dehydrogenase family 7 member A1: ALDH7A1.
Links Glycerol and Triacylglycerol. Glycerol + Fatty acid <=> Triacylglycerol (R01350, EC 3.1.1.34). Catalysed by lipoprotein lipase: LPL (130584968).
Links Triacylglycerol and 1,2-Diacyl-sn-glycerol. Triacylglycerol + H2O <=> 1,2-Diacyl-sn-glycerol + Fatty acid (R02250, EC 3.1.1.3). Catalysed by bile salt-stimulated lipase: CEL (130576723); pancreatic triacylglycerol lipase: 130575996; pancreatic lipase-related protein 3: 130575983, 130575984; patatin-like phospholipase domain-containing protein 2: PNPLA2 (130576635), 130585125; hepatic triacylglycerol lipase: LIPC (130583430); endothelial lipase: LIPG (130580746).
1,2-Diacyl-sn-glycerol <=> Phosphatidate. Phosphatidate + H2O <=> 1,2-Diacyl-sn-glycerol + Orthophosphate (R02239, EC 3.1.3.4). Catalysed by phospholipid phosphatase: PLPP2 (130580204), PLPP3 (130585136), PLPP1 (130588769); phosphatidate phosphatase LPIN: LPIN2 (130572890), LPIN1 (130576094), 130580702; diacylglycerol diphosphate phosphatase / phosphatidate phosphatase: PLPP4 (130581251), PLPP5 (130586096).
Phosphatidylserine <=> Phosphatidylethanolamine. Phosphatidylserine <=> Phosphatidylethanolamine + CO2 (R02055, EC 4.1.1.65). Catalysed by phosphatidylserine decarboxylase: PISD (130578038).
Phosphatidylethanolamine <=> Phosphatidate. Phosphatidylethanolamine + H2O <=> Ethanolamine + Phosphatidate (R02051, EC 3.1.4.4). Catalysed by phospholipase D1/2: PLD1 (130575479); phospholipase D3/4: PLD4 (130584615).
